# Metabolic pathways - Mesitornis unicolor (brown roatelo) (part 2 of 12)
KEGG pathway mui01100
Organism: Mesitornis unicolor (brown roatelo) (Eukaryotes > Animals > Birds > other Neoaves)
Derived from the reference map by orthology, which does not show that the pathway is active here.

## Glycolysis (Embden-Meyerhof pathway), glucose => pyruvate (module M00001, complete in this genome)
(5) Glycerone phosphate <=> D-Glyceraldehyde 3-phosphate. D-Glyceraldehyde 3-phosphate <=> Glycerone phosphate (R01015, EC 5.3.1.1). Catalysed by triosephosphate isomerase (TIM): TPI1 (104541226).
(6) D-Glyceraldehyde 3-phosphate <=> 3-Phospho-D-glyceroyl phosphate. D-Glyceraldehyde 3-phosphate + Orthophosphate + NAD+ <=> 3-Phospho-D-glyceroyl phosphate + NADH + H+ (R01061, EC 1.2.1.12). Catalysed by glyceraldehyde 3-phosphate dehydrogenase (phosphorylating): GAPDH (104545086).
(7) 3-Phospho-D-glyceroyl phosphate <=> 3-Phospho-D-glycerate. ATP + 3-Phospho-D-glycerate <=> ADP + 3-Phospho-D-glyceroyl phosphate (R01512, EC 2.7.2.3). Catalysed by phosphoglycerate kinase: PGK1 (104540841).
(8) 3-Phospho-D-glycerate <=> 2-Phospho-D-glycerate. 2-Phospho-D-glycerate <=> 3-Phospho-D-glycerate (R01518, EC 5.4.2.11). Catalysed by 2,3-bisphosphoglycerate-dependent phosphoglycerate mutase: PGAM1 (104534973); bisphosphoglycerate/phosphoglycerate mutase: BPGM (104535330).
(9) 2-Phospho-D-glycerate <=> Phosphoenolpyruvate. 2-Phospho-D-glycerate <=> Phosphoenolpyruvate + H2O (R00658, EC 4.2.1.11). Catalysed by enolase 1/2/3: 104536301, 104539039; enolase 4: ENO4 (104542518).
(10) Phosphoenolpyruvate <=> Pyruvate. ATP + Pyruvate <=> ADP + Phosphoenolpyruvate (R00200, EC 2.7.1.40). Catalysed by pyruvate kinase: PKM (104534737).

## Gluconeogenesis, oxaloacetate => fructose-6P (module M00003, complete in this genome)
(1) Oxaloacetate <=> Phosphoenolpyruvate. GTP + Oxaloacetate <=> GDP + Phosphoenolpyruvate + CO2 (R00431, EC 4.1.1.32). Catalysed by phosphoenolpyruvate carboxykinase (GTP): PCK1 (104541428). Alternatively: ITP + Oxaloacetate <=> IDP + Phosphoenolpyruvate + CO2 (R00726, EC 4.1.1.32). Catalysed by phosphoenolpyruvate carboxykinase (GTP): PCK1.
(2) Phosphoenolpyruvate <=> 2-Phospho-D-glycerate. Reaction R00658 (104536301, 104539039, ENO4), as in step 9 of module M00001.
(3) 2-Phospho-D-glycerate <=> 3-Phospho-D-glycerate. Reaction R01518 (PGAM1, BPGM), as in step 8 of module M00001.
(4) 3-Phospho-D-glycerate <=> 3-Phospho-D-glyceroyl phosphate. Reaction R01512 (PGK1), as in step 7 of module M00001.
(5) 3-Phospho-D-glyceroyl phosphate <=> D-Glyceraldehyde 3-phosphate. Reaction R01061 (GAPDH), as in step 6 of module M00001.
(6) D-Glyceraldehyde 3-phosphate <=> Glycerone phosphate. Reaction R01015 (TPI1), as in step 5 of module M00001.
(7) Glycerone phosphate + D-Glyceraldehyde 3-phosphate <=> D-Fructose 1,6-bisphosphate. Reaction R01068 (ALDOC, ALDOB), as in step 4 of module M00001.
(8) D-Fructose 1,6-bisphosphate <=> D-Fructose 6-phosphate. D-Fructose 1,6-bisphosphate + H2O <=> D-Fructose 6-phosphate + Orthophosphate (R00762, EC 3.1.3.11). Catalysed by fructose-1,6-bisphosphatase I: 104533831, FBP1 (104534284).

## Adenine ribonucleotide degradation, AMP => Urate (module M00958, complete in this genome)
(1) AMP <=> IMP. AMP + H2O <=> IMP + Ammonia (R00181, EC 3.5.4.6). Catalysed by AMP deaminase: AMPD1 (104533903), AMPD3 (104545079).
(2) IMP <=> Inosine. IMP + H2O <=> Inosine + Orthophosphate (R01126, EC 3.1.3.5). Catalysed by 5'-nucleotidase: 104534720, NT5M (104537607), NT5C (104540692), NT5C1A (104543331), 104544373, 104547878; 5'-nucleotidase: NT5E (104539590).
(3) From the substrate of step 1: AMP <=> Adenosine. AMP + H2O <=> Adenosine + Orthophosphate (R00183, EC 3.1.3.5). Catalysed by 5'-nucleotidase: 104534720, NT5M, NT5C, NT5C1A, 104544373, 104547878; 5'-nucleotidase: NT5E.
(4) Adenosine <=> Inosine. Adenosine + H2O <=> Inosine + Ammonia (R01560, EC 3.5.4.4). Catalysed by adenosine deaminase: ADA (104543748); purine-nucleoside/S-methyl-5'-thioadenosine phosphorylase / adenosine deaminase: LACC1 (104544497); adenosine deaminase CECR1: ADA2 (104542338).
(5) Inosine <=> Hypoxanthine. Inosine + Orthophosphate <=> Hypoxanthine + alpha-D-Ribose 1-phosphate (R01863, EC 2.4.2.1). Catalysed by purine-nucleoside phosphorylase: PNP (104534969); purine-nucleoside/S-methyl-5'-thioadenosine phosphorylase / adenosine deaminase: LACC1.
(6) Hypoxanthine <=> Xanthine. Hypoxanthine + NAD+ + H2O <=> Xanthine + NADH + H+ (R01768, EC 1.17.1.4). Catalysed by xanthine dehydrogenase/oxidase: XDH (104543138). Alternatively: Hypoxanthine + Oxygen + H2O <=> Xanthine + Hydrogen peroxide (R01769, EC 1.17.3.2). Catalysed by xanthine dehydrogenase/oxidase: XDH.
(7) Xanthine <=> Urate. Xanthine + NAD+ + H2O <=> Urate + NADH + H+ (R02103, EC 1.17.1.4). Catalysed by xanthine dehydrogenase/oxidase: XDH. Alternatively: Xanthine + H2O + Oxygen <=> Urate + Hydrogen peroxide (R02107, EC 1.17.3.2). Catalysed by xanthine dehydrogenase/oxidase: XDH.

## Deoxyribonucleotide biosynthesis, ADP/GDP/CDP/UDP => dATP/dGTP/dCTP/dUTP (module M00053, complete in this genome)
(1) ADP <=> dADP. dADP + Thioredoxin disulfide + H2O <=> Thioredoxin + ADP (R02017, EC 1.17.4.1). Catalysed by ribonucleoside-diphosphate reductase subunit M1: RRM1 (104537353); ribonucleoside-diphosphate reductase subunit M2: 104534134, RRM2 (104534312).
(2) dADP <=> dATP. ATP + dADP <=> ADP + dATP (R01137, EC 2.7.4.6). Catalysed by nucleoside-diphosphate kinase: 104533655, 104535076, 104535315, NME4 (104537289), NME7 (104538663), NME3 (104542000); adenylate/nucleoside-diphosphate kinase: 104548195.
(3) New starting compound: GDP <=> dGDP. dGDP + Thioredoxin disulfide + H2O <=> GDP + Thioredoxin (R02019, EC 1.17.4.1). Catalysed by ribonucleoside-diphosphate reductase subunit M1: RRM1; ribonucleoside-diphosphate reductase subunit M2: 104534134, RRM2.
(4) dGDP <=> dGTP. ATP + dGDP <=> ADP + dGTP (R01857, EC 2.7.4.6). Catalysed by nucleoside-diphosphate kinase: 104533655, 104535076, 104535315, NME4, NME7, NME3; adenylate/nucleoside-diphosphate kinase: 104548195.
(5) New starting compound: CDP <=> dCDP. dCDP + Thioredoxin disulfide + H2O <=> Thioredoxin + CDP (R02024, EC 1.17.4.1). Catalysed by ribonucleoside-diphosphate reductase subunit M1: RRM1; ribonucleoside-diphosphate reductase subunit M2: 104534134, RRM2.
(6) dCDP <=> dCTP. ATP + dCDP <=> ADP + dCTP (R02326, EC 2.7.4.6). Catalysed by nucleoside-diphosphate kinase: 104533655, 104535076, 104535315, NME4, NME7, NME3; adenylate/nucleoside-diphosphate kinase: 104548195.
(7) New starting compound: UDP <=> dUDP. dUDP + Thioredoxin disulfide + H2O <=> Thioredoxin + UDP (R02018, EC 1.17.4.1). Catalysed by ribonucleoside-diphosphate reductase subunit M1: RRM1; ribonucleoside-diphosphate reductase subunit M2: 104534134, RRM2.
(8) dUDP <=> dUTP. ATP + dUDP <=> ADP + dUTP (R02331, EC 2.7.4.6). Catalysed by nucleoside-diphosphate kinase: 104533655, 104535076, 104535315, NME4, NME7, NME3; adenylate/nucleoside-diphosphate kinase: 104548195.

## Glucuronate pathway (uronate pathway) (module M00014, complete in this genome)
(1) UDP-glucose <=> UDP-glucuronate. UDP-glucose + H2O + 2 NAD+ <=> UDP-glucuronate + 2 NADH + 2 H+ (R00286, EC 1.1.1.22). Catalysed by UDPglucose 6-dehydrogenase: UGDH (104537369).
(2) UDP-glucuronate <=> beta-D-Glucuronoside. UDP-glucuronate + ROH <=> UDP + beta-D-Glucuronoside (R01383, EC 2.4.1.17). Catalysed by glucuronosyltransferase: 104535820, 104544272, 104547189, 104547190.
(3) beta-D-Glucuronoside <=> D-Glucuronate. H2O + beta-D-Glucuronoside <=> D-Glucuronate + Alcohol (R01478, EC 3.2.1.31). Catalysed by beta-glucuronidase: 104539837; klotho: KL (104546011).
(4) D-Glucuronate <=> L-Gulonate. L-Gulonate + NADP+ <=> D-Glucuronate + NADPH + H+ (R01481, EC 1.1.1.2). Catalysed by alcohol dehydrogenase (NADP+): AKR1A1 (104534710).
(5) L-Gulonate <=> 3-Dehydro-L-gulonate. L-Gulonate + NAD+ <=> 3-Dehydro-L-gulonate + NADH + H+ (R02640, EC 1.1.1.45). Catalysed by L-gulonate 3-dehydrogenase: CRYL1 (104547596).
(6) 3-Dehydro-L-gulonate <=> L-Xylulose. Reaction R01905. No gene is listed for this step.
(7) L-Xylulose <=> Xylitol. Xylitol + NADP+ <=> L-Xylulose + NADPH + H+ (R01904, EC 1.1.1.10). Catalysed by L-xylulose reductase: DCXR (104537330).
(8) Xylitol <=> D-Xylulose. Xylitol + NAD+ <=> D-Xylulose + NADH + H+ (R01896, EC 1.1.1.14). Catalysed by L-iditol 2-dehydrogenase: SORD (104546888).
(9) D-Xylulose <=> D-Xylulose 5-phosphate. ATP + D-Xylulose <=> ADP + D-Xylulose 5-phosphate (R01639, EC 2.7.1.17). Catalysed by xylulokinase: XYLB (104538209).

## beta-Oxidation, peroxisome, VLCFA (module M00861, complete in this genome)
(1) (6Z,9Z,12Z,15Z,18Z,21Z)-Tetracosahexaenoyl-CoA => (2E,6Z,9Z,12Z,15Z,18Z,21Z)-Tetracosaheptaenoyl-CoA. (6Z,9Z,12Z,15Z,18Z,21Z)-Tetracosahexaenoyl-CoA + Oxygen <=> (2E,6Z,9Z,12Z,15Z,18Z,21Z)-Tetracosaheptaenoyl-CoA + Hydrogen peroxide (R07934, EC 1.3.3.6). Catalysed by acyl-CoA oxidase: ACOX3, ACOX1.
(2) (2E,6Z,9Z,12Z,15Z,18Z,21Z)-Tetracosaheptaenoyl-CoA => (3R,6Z,9Z,12Z,15Z,18Z,21Z)-3-Hydroxytetracosahexaenoyl-CoA. (3R,6Z,9Z,12Z,15Z,18Z,21Z)-3-Hydroxytetracosahexaenoyl-CoA <=> (2E,6Z,9Z,12Z,15Z,18Z,21Z)-Tetracosaheptaenoyl-CoA + H2O (R07935, EC 4.2.1.119). Catalysed by (3R)-3-hydroxyacyl-CoA dehydrogenase / 3a,7a,12a-trihydroxy-5b-cholest-24-enoyl-CoA hydratase / enoyl-CoA hydratase 2: HSD17B4 (104541285).
(3) (3R,6Z,9Z,12Z,15Z,18Z,21Z)-3-Hydroxytetracosahexaenoyl-CoA => (6Z,9Z,12Z,15Z,18Z,21Z)-3-Oxotetracosahexaenoyl-CoA. (3R,6Z,9Z,12Z,15Z,18Z,21Z)-3-Hydroxytetracosahexaenoyl-CoA + NAD+ <=> (6Z,9Z,12Z,15Z,18Z,21Z)-3-Oxotetracosahexaenoyl-CoA + NADH + H+ (R07936, EC 1.1.1.-). Catalysed by (3R)-3-hydroxyacyl-CoA dehydrogenase / 3a,7a,12a-trihydroxy-5b-cholest-24-enoyl-CoA hydratase / enoyl-CoA hydratase 2: HSD17B4.
(4) (6Z,9Z,12Z,15Z,18Z,21Z)-3-Oxotetracosahexaenoyl-CoA => (4Z,7Z,10Z,13Z,16Z,19Z)-Docosahexaenoyl-CoA. (4Z,7Z,10Z,13Z,16Z,19Z)-Docosahexaenoyl-CoA + Acetyl-CoA <=> CoA + (6Z,9Z,12Z,15Z,18Z,21Z)-3-Oxotetracosahexaenoyl-CoA (R07937, EC 2.3.1.16, 2.3.1.176). Catalysed by acetyl-CoA acyltransferase 1: ACAA1; sterol carrier protein 2: SCP2 (104534615).
(5) New starting compound: (6Z,9Z,12Z,15Z,18Z)-Tetracosapentaenoyl-CoA => (2E,6Z,9Z,12Z,15Z,18Z)-Tetracosahexaenoyl-CoA. (6Z,9Z,12Z,15Z,18Z)-Tetracosapentaenoyl-CoA + Oxygen <=> (2E,6Z,9Z,12Z,15Z,18Z)-Tetracosahexaenoyl-CoA + Hydrogen peroxide (R07950, EC 1.3.3.6). Catalysed by acyl-CoA oxidase: ACOX3, ACOX1.
(6) (2E,6Z,9Z,12Z,15Z,18Z)-Tetracosahexaenoyl-CoA => (3R,6Z,9Z,12Z,15Z,18Z)-3-Hydroxytetracosapentaenoyl-CoA. (3R,6Z,9Z,12Z,15Z,18Z)-3-Hydroxytetracosapentaenoyl-CoA <=> (2E,6Z,9Z,12Z,15Z,18Z)-Tetracosahexaenoyl-CoA + H2O (R07951, EC 4.2.1.119). Catalysed by (3R)-3-hydroxyacyl-CoA dehydrogenase / 3a,7a,12a-trihydroxy-5b-cholest-24-enoyl-CoA hydratase / enoyl-CoA hydratase 2: HSD17B4.
(7) (3R,6Z,9Z,12Z,15Z,18Z)-3-Hydroxytetracosapentaenoyl-CoA => (6Z,9Z,12Z,15Z,18Z)-3-Oxotetracosapentaenoyl-CoA. (3R,6Z,9Z,12Z,15Z,18Z)-3-Hydroxytetracosapentaenoyl-CoA + NAD+ <=> (6Z,9Z,12Z,15Z,18Z)-3-Oxotetracosapentaenoyl-CoA + NADH + H+ (R07952, EC 1.1.1.-). Catalysed by (3R)-3-hydroxyacyl-CoA dehydrogenase / 3a,7a,12a-trihydroxy-5b-cholest-24-enoyl-CoA hydratase / enoyl-CoA hydratase 2: HSD17B4.
(8) (6Z,9Z,12Z,15Z,18Z)-3-Oxotetracosapentaenoyl-CoA => (4Z,7Z,10Z,13Z,16Z)-Docosapentaenoyl-CoA. (4Z,7Z,10Z,13Z,16Z)-Docosapentaenoyl-CoA + Acetyl-CoA <=> CoA + (6Z,9Z,12Z,15Z,18Z)-3-Oxotetracosapentaenoyl-CoA (R07953, EC 2.3.1.16, 2.3.1.176). Catalysed by acetyl-CoA acyltransferase 1: ACAA1; sterol carrier protein 2: SCP2.

## beta-Oxidation, peroxisome, tri/dihydroxycholestanoyl-CoA => choloyl/chenodeoxycholoyl-CoA (module M00862, complete in this genome)
(1) (25S)-3alpha,7alpha,12alpha-Trihydroxy-5beta-cholestan-26-oyl-CoA <=> (24E)-3alpha,7alpha,12alpha-Trihydroxy-5beta-cholest-24-enoyl-CoA. (25S)-3alpha,7alpha,12alpha-Trihydroxy-5beta-cholestan-26-oyl-CoA + Acceptor <=> (24E)-3alpha,7alpha,12alpha-Trihydroxy-5beta-cholest-24-enoyl-CoA + Reduced acceptor (R08735, EC 1.17.99.3). Catalysed by 3alpha,7alpha,12alpha-trihydroxy-5beta-cholestanoyl-CoA 24-hydroxylase: ACOX2 (104533437).
(2) (24E)-3alpha,7alpha,12alpha-Trihydroxy-5beta-cholest-24-enoyl-CoA <=> (24R,25R)-3alpha,7alpha,12alpha,24-Tetrahydroxy-5beta-cholestanoyl-CoA. (24R,25R)-3alpha,7alpha,12alpha,24-Tetrahydroxy-5beta-cholestanoyl-CoA <=> (24E)-3alpha,7alpha,12alpha-Trihydroxy-5beta-cholest-24-enoyl-CoA + H2O (R04813, EC 4.2.1.107). Catalysed by (3R)-3-hydroxyacyl-CoA dehydrogenase / 3a,7a,12a-trihydroxy-5b-cholest-24-enoyl-CoA hydratase / enoyl-CoA hydratase 2: HSD17B4.
(3) (24R,25R)-3alpha,7alpha,12alpha,24-Tetrahydroxy-5beta-cholestanoyl-CoA <=> 3alpha,7alpha,12alpha-Trihydroxy-5beta-24-oxocholestanoyl-CoA. (24R,25R)-3alpha,7alpha,12alpha,24-Tetrahydroxy-5beta-cholestanoyl-CoA + NAD+ <=> 3alpha,7alpha,12alpha-Trihydroxy-5beta-24-oxocholestanoyl-CoA + NADH + H+ (R04812, EC 1.1.1.-). Catalysed by (3R)-3-hydroxyacyl-CoA dehydrogenase / 3a,7a,12a-trihydroxy-5b-cholest-24-enoyl-CoA hydratase / enoyl-CoA hydratase 2: HSD17B4.
(4) 3alpha,7alpha,12alpha-Trihydroxy-5beta-24-oxocholestanoyl-CoA <=> Choloyl-CoA. Propanoyl-CoA + Choloyl-CoA <=> CoA + 3alpha,7alpha,12alpha-Trihydroxy-5beta-24-oxocholestanoyl-CoA (R03719, EC 2.3.1.176). Catalysed by sterol carrier protein 2: SCP2.
(5) New starting compound: (25S)-3alpha,7alpha-Dihydroxy-5beta-cholestanoyl-CoA <=> (24E)-3alpha,7alpha-Dihydroxy-5beta-cholest-24-enoyl-CoA. (25S)-3alpha,7alpha-Dihydroxy-5beta-cholestanoyl-CoA + Acceptor <=> (24E)-3alpha,7alpha-Dihydroxy-5beta-cholest-24-enoyl-CoA + Reduced acceptor (R08740, EC 1.17.99.3). Catalysed by 3alpha,7alpha,12alpha-trihydroxy-5beta-cholestanoyl-CoA 24-hydroxylase: ACOX2.
(6) (24E)-3alpha,7alpha-Dihydroxy-5beta-cholest-24-enoyl-CoA <=> (24R,25R)-3alpha,7alpha,24-Trihydroxy-5beta-cholestanoyl-CoA. (24E)-3alpha,7alpha-Dihydroxy-5beta-cholest-24-enoyl-CoA + H2O <=> (24R,25R)-3alpha,7alpha,24-Trihydroxy-5beta-cholestanoyl-CoA (R04809, EC 4.2.1.107). Catalysed by (3R)-3-hydroxyacyl-CoA dehydrogenase / 3a,7a,12a-trihydroxy-5b-cholest-24-enoyl-CoA hydratase / enoyl-CoA hydratase 2: HSD17B4.
(7) (24R,25R)-3alpha,7alpha,24-Trihydroxy-5beta-cholestanoyl-CoA <=> 3alpha,7alpha-Dihydroxy-5beta-24-oxocholestanoyl-CoA. (24R,25R)-3alpha,7alpha,24-Trihydroxy-5beta-cholestanoyl-CoA + NAD+ <=> 3alpha,7alpha-Dihydroxy-5beta-24-oxocholestanoyl-CoA + NADH + H+ (R04810, EC 1.1.1.-). Catalysed by (3R)-3-hydroxyacyl-CoA dehydrogenase / 3a,7a,12a-trihydroxy-5b-cholest-24-enoyl-CoA hydratase / enoyl-CoA hydratase 2: HSD17B4.
(8) 3alpha,7alpha-Dihydroxy-5beta-24-oxocholestanoyl-CoA <=> Chenodeoxycholoyl-CoA. Propanoyl-CoA + Chenodeoxycholoyl-CoA <=> CoA + 3alpha,7alpha-Dihydroxy-5beta-24-oxocholestanoyl-CoA (R04811, EC 2.3.1.176). Catalysed by sterol carrier protein 2: SCP2.

## Ubiquinone biosynthesis, eukaryotes, 4-hydroxybenzoate + polyprenyl-PP => ubiquinone (module M00128, complete in this genome)
(1) 4-Hydroxybenzoate + all-trans-Polyprenyl diphosphate <=> 4-Hydroxy-3-polyprenylbenzoate. all-trans-Polyprenyl diphosphate + 4-Hydroxybenzoate <=> 4-Hydroxy-3-polyprenylbenzoate + Diphosphate (R05000, EC 2.5.1.39). Catalysed by 4-hydroxybenzoate polyprenyltransferase: COQ2 (104534609).
(2) 4-Hydroxy-3-polyprenylbenzoate <=> 3,4-Dihydroxy-5-polyprenylbenzoate. 4-Hydroxy-3-polyprenylbenzoate + 2 Reduced [2Fe-2S] ferredoxin + Oxygen + 2 H+ <=> 3,4-Dihydroxy-5-polyprenylbenzoate + 2 Oxidized [2Fe-2S] ferredoxin + H2O (R08770, EC 1.14.15.45). Catalysed by 4-hydroxy-3-polyprenylbenzoate 5-hydroxylase / 2-methoxy-6-polyprenylphenol 4-hydroxylase: COQ6 (104544097).
(3) 3,4-Dihydroxy-5-polyprenylbenzoate <=> 3-Methoxy-4-hydroxy-5-polyprenylbenzoate. 3,4-Dihydroxy-5-polyprenylbenzoate + S-Adenosyl-L-methionine <=> 3-Methoxy-4-hydroxy-5-polyprenylbenzoate + S-Adenosyl-L-homocysteine (R08771, EC 2.1.1.114). Catalysed by polyprenyldihydroxybenzoate methyltransferase / 3-demethylubiquinol 3-O-methyltransferase: COQ3 (104534568).
(4) 3-Methoxy-4-hydroxy-5-polyprenylbenzoate <=> 2-Polyprenyl-6-methoxyphenol. 3-Methoxy-4-hydroxy-5-polyprenylbenzoate <=> 2-Polyprenyl-6-methoxyphenol + CO2 (R08772, EC 4.1.1.130). Catalysed by 4-hydroxy-3-methoxy-5-polyprenylbenzoate decarboxylase: COQ4 (104536277).
(5) 2-Polyprenyl-6-methoxyphenol <=> 2-Methoxy-6-all-trans-polyprenyl-1,4-benzoquinol. 2-Polyprenyl-6-methoxyphenol + 2 Reduced [2Fe-2S] ferredoxin + Oxygen + 2 H+ <=> 2-Methoxy-6-all-trans-polyprenyl-1,4-benzoquinol + 2 Oxidized [2Fe-2S] ferredoxin + H2O (R13426, EC 1.14.15.46). Catalysed by 4-hydroxy-3-polyprenylbenzoate 5-hydroxylase / 2-methoxy-6-polyprenylphenol 4-hydroxylase: COQ6.
(6) 2-Methoxy-6-all-trans-polyprenyl-1,4-benzoquinol <=> 5-Methoxy-2-methyl-3-(all-trans-polyprenyl)benzene-1,4-diol. S-Adenosyl-L-methionine + 2-Methoxy-6-all-trans-polyprenyl-1,4-benzoquinol <=> S-Adenosyl-L-homocysteine + 5-Methoxy-2-methyl-3-(all-trans-polyprenyl)benzene-1,4-diol (R09737, EC 2.1.1.201). Catalysed by 2-methoxy-6-polyprenyl-1,4-benzoquinol methylase: COQ5 (104534403).
(7) 5-Methoxy-2-methyl-3-(all-trans-polyprenyl)benzene-1,4-diol => 2-Polyprenyl-3-methyl-6-methoxy-1,4-benzoquinone. Reaction R13456. No gene is listed for this step.
(8) 2-Polyprenyl-3-methyl-6-methoxy-1,4-benzoquinone <=> 2-Polyprenyl-3-methyl-5-hydroxy-6-methoxy-1,4-benzoquinone. 2-Polyprenyl-3-methyl-6-methoxy-1,4-benzoquinone + NADH + Oxygen <=> 2-Polyprenyl-3-methyl-5-hydroxy-6-methoxy-1,4-benzoquinone + NAD+ + H2O (R13408, EC 1.14.13.253). Catalysed by 3-demethoxyubiquinone 3-hydroxylase (NADH): COQ7 (104534500).
(9) 2-Polyprenyl-3-methyl-5-hydroxy-6-methoxy-1,4-benzoquinone <=> Ubiquinone. 2-Polyprenyl-3-methyl-5-hydroxy-6-methoxy-1,4-benzoquinone + S-Adenosyl-L-methionine <=> Ubiquinone + S-Adenosyl-L-homocysteine (R08781, EC 2.1.1.64). Catalysed by polyprenyldihydroxybenzoate methyltransferase / 3-demethylubiquinol 3-O-methyltransferase: COQ3.

## Ascorbate biosynthesis, animals, glucose-1P => ascorbate (module M00129, complete in this genome)
(1) D-Glucose 1-phosphate <=> UDP-glucose. UTP + D-Glucose 1-phosphate <=> Diphosphate + UDP-glucose (R00289, EC 2.7.7.9). Catalysed by UTP--glucose-1-phosphate uridylyltransferase: UGP2 (104534765).
(2) UDP-glucose <=> UDP-glucuronate. Reaction R00286 (UGDH), as in step 1 of module M00014.
(3) UDP-glucuronate <=> beta-D-Glucuronoside. Reaction R01383 (104535820, 104544272, 104547189, 104547190), as in step 2 of module M00014.
(4) beta-D-Glucuronoside <=> D-Glucuronate. Reaction R01478 (104539837, KL), as in step 3 of module M00014.
(5) D-Glucuronate <=> L-Gulonate. Reaction R01481 (AKR1A1), as in step 4 of module M00014.
(6) L-Gulonate <=> L-Gulono-1,4-lactone. L-Gulono-1,4-lactone + H2O <=> L-Gulonate (R02933, EC 3.1.1.17). Catalysed by gluconolactonase: 104544560, 104544561.
(7) L-Gulono-1,4-lactone => Ascorbate. L-Gulono-1,4-lactone + Oxygen <=> L-xylo-Hexulonolactone + Hydrogen peroxide (R03184, EC 1.1.3.8). Catalysed by L-gulonolactone oxidase: 104541127. Then: Ascorbate <=> L-xylo-Hexulonolactone (R00647). Non-enzymatic. Alternatively: L-Gulono-1,4-lactone + Oxygen <=> Ascorbate + Hydrogen peroxide (R10053, EC 1.1.3.8). Catalysed by L-gulonolactone oxidase: 104541127.

## Steroid hormone biosynthesis, cholesterol => pregnenolone => progesterone (module M00107, complete in this genome)
(1) Cholesterol <=> 20alpha-Hydroxycholesterol. Cholesterol + Oxygen + 2 H+ + 2 Reduced adrenal ferredoxin <=> 20alpha-Hydroxycholesterol + H2O + 2 Oxidized adrenal ferredoxin (R01454, EC 1.14.15.6). Catalysed by cholesterol monooxygenase (side-chain-cleaving): 104543313.
(2) 20alpha-Hydroxycholesterol <=> 20alpha,22beta-Dihydroxycholesterol. 20alpha-Hydroxycholesterol + Oxygen + 2 Reduced adrenal ferredoxin + 2 H+ <=> 20alpha,22beta-Dihydroxycholesterol + H2O + 2 Oxidized adrenal ferredoxin (R04854, EC 1.14.15.6). Catalysed by cholesterol monooxygenase (side-chain-cleaving): 104543313.
(3) From the substrate of step 1: Cholesterol <=> 22(R)-Hydroxycholesterol. Cholesterol + Oxygen + 2 Reduced adrenal ferredoxin + 2 H+ <=> 22(R)-Hydroxycholesterol + H2O + 2 Oxidized adrenal ferredoxin (R02723, EC 1.14.15.6). Catalysed by cholesterol monooxygenase (side-chain-cleaving): 104543313.
(4) 22(R)-Hydroxycholesterol <=> 20alpha,22beta-Dihydroxycholesterol. 22(R)-Hydroxycholesterol + Oxygen + 2 Reduced adrenal ferredoxin + 2 H+ <=> 20alpha,22beta-Dihydroxycholesterol + H2O + 2 Oxidized adrenal ferredoxin (R04855, EC 1.14.15.6). Catalysed by cholesterol monooxygenase (side-chain-cleaving): 104543313.
(5) 20alpha,22beta-Dihydroxycholesterol <=> Pregnenolone. 20alpha,22beta-Dihydroxycholesterol + Oxygen + 2 Reduced adrenal ferredoxin + 2 H+ <=> 4-Methylpentanal + Pregnenolone + 2 H2O + 2 Oxidized adrenal ferredoxin (R03933, EC 1.14.15.6). Catalysed by cholesterol monooxygenase (side-chain-cleaving): 104543313.
(6) Pregnenolone <=> Progesterone. Pregnenolone + NAD+ <=> Progesterone + NADH + H+ (R02216, EC 1.1.1.145, 5.3.3.1). Catalysed by 3beta-hydroxy-Delta5-steroid dehydrogenase / steroid Delta-isomerase: 104539044.

## C19/C18-Steroid hormone biosynthesis, pregnenolone => androstenedione => estrone (module M00110, complete in this genome)
(1) Pregnenolone <=> 17alpha-Hydroxypregnenolone. Pregnenolone + [Reduced NADPH---hemoprotein reductase] + Oxygen <=> 17alpha-Hydroxypregnenolone + [Oxidized NADPH---hemoprotein reductase] + H2O (R03783, EC 1.14.14.19). Catalysed by steroid 17alpha-monooxygenase / 17alpha-hydroxyprogesterone deacetylase: 104536211.
(2) 17alpha-Hydroxypregnenolone <=> Dehydroepiandrosterone. 17alpha-Hydroxypregnenolone + [Reduced NADPH---hemoprotein reductase] + Oxygen <=> Dehydroepiandrosterone + Acetate + [Oxidized NADPH---hemoprotein reductase] + H2O (R08517, EC 1.14.14.32). Catalysed by steroid 17alpha-monooxygenase / 17alpha-hydroxyprogesterone deacetylase: 104536211.
(3) Dehydroepiandrosterone <=> Androstenedione. Dehydroepiandrosterone + NAD+ <=> Androstenedione + NADH + H+ (R01837, EC 1.1.1.145, 5.3.3.1). Catalysed by 3beta-hydroxy-Delta5-steroid dehydrogenase / steroid Delta-isomerase: 104539044.
(4) Androstenedione <=> 19-Hydroxyandrost-4-ene-3,17-dione. Androstenedione + [Reduced NADPH---hemoprotein reductase] + Oxygen <=> 19-Hydroxyandrost-4-ene-3,17-dione + [Oxidized NADPH---hemoprotein reductase] + H2O (R01840, EC 1.14.14.14). Catalysed by aromatase: 104536501.
(5) 19-Hydroxyandrost-4-ene-3,17-dione <=> 19-Oxoandrost-4-ene-3,17-dione. 19-Hydroxyandrost-4-ene-3,17-dione + [Reduced NADPH---hemoprotein reductase] + Oxygen <=> 19-Oxoandrost-4-ene-3,17-dione + [Oxidized NADPH---hemoprotein reductase] + 2 H2O (R04759, EC 1.14.14.14). Catalysed by aromatase: 104536501.
(6) 19-Oxoandrost-4-ene-3,17-dione <=> Estrone. 19-Oxoandrost-4-ene-3,17-dione + Oxygen + [Reduced NADPH---hemoprotein reductase] <=> Estrone + Formate + [Oxidized NADPH---hemoprotein reductase] + H2O (R02351, EC 1.14.14.14). Catalysed by aromatase: 104536501.

## Tyrosine degradation, tyrosine => homogentisate (module M00044, complete in this genome)
(1) L-Tyrosine <=> 3-(4-Hydroxyphenyl)pyruvate. L-Tyrosine + 2-Oxoglutarate <=> 3-(4-Hydroxyphenyl)pyruvate + L-Glutamate (R00734, EC 2.6.1.1, 2.6.1.5). Catalysed by tyrosine aminotransferase: TAT (104543891); aspartate aminotransferase, cytoplasmic: GOT1 (104534356). Alternatively: L-Tyrosine + H2O + Oxygen <=> 3-(4-Hydroxyphenyl)pyruvate + Ammonia + Hydrogen peroxide (R00729, EC 1.4.3.2). Catalysed by L-amino-acid oxidase: IL4I1 (104544387).
(2) 3-(4-Hydroxyphenyl)pyruvate <=> Homogentisate. 3-(4-Hydroxyphenyl)pyruvate + Oxygen <=> Homogentisate + CO2 (R02521, EC 1.13.11.27). Catalysed by 4-hydroxyphenylpyruvate dioxygenase: HPD (104533417).
(3) Homogentisate <=> 4-Maleylacetoacetate. Homogentisate + Oxygen <=> 4-Maleylacetoacetate (R02519, EC 1.13.11.5). Catalysed by homogentisate 1,2-dioxygenase: HGD (104548461).
(4) 4-Maleylacetoacetate <=> 4-Fumarylacetoacetate (R03181, EC 5.2.1.2). Catalysed by maleylacetoacetate isomerase: GSTZ1 (104542250).
(5) 4-Fumarylacetoacetate <=> Acetoacetate + Fumarate. Acetoacetate + Fumarate <=> 4-Fumarylacetoacetate + H2O (R01364, EC 3.7.1.2). Catalysed by fumarylacetoacetase: FAH (104545698).

## Tetrahydrobiopterin biosynthesis, GTP => BH4 (module M00842, complete in this genome)
(1) GTP <=> Formamidopyrimidine nucleoside triphosphate. GTP + H2O <=> Formamidopyrimidine nucleoside triphosphate (R00428, EC 3.5.4.16). Catalysed by GTP cyclohydrolase IA: GCH1 (104548802).
(2) Formamidopyrimidine nucleoside triphosphate <=> 2,5-Diaminopyrimidine nucleoside triphosphate. Formamidopyrimidine nucleoside triphosphate + H2O <=> 2,5-Diaminopyrimidine nucleoside triphosphate + Formate (R05046, EC 3.5.4.16). Catalysed by GTP cyclohydrolase IA: GCH1.
(3) 2,5-Diaminopyrimidine nucleoside triphosphate <=> 2,5-Diamino-6-(5'-triphosphoryl-3',4'-trihydroxy-2'-oxopentyl)-amino-4-oxopyrimidine (R05048, EC 3.5.4.16). Catalysed by GTP cyclohydrolase IA: GCH1.
(4) 2,5-Diamino-6-(5'-triphosphoryl-3',4'-trihydroxy-2'-oxopentyl)-amino-4-oxopyrimidine <=> 7,8-Dihydroneopterin 3'-triphosphate. 7,8-Dihydroneopterin 3'-triphosphate + H2O <=> 2,5-Diamino-6-(5'-triphosphoryl-3',4'-trihydroxy-2'-oxopentyl)-amino-4-oxopyrimidine (R04639, EC 3.5.4.16). Catalysed by GTP cyclohydrolase IA: GCH1.
(5) 7,8-Dihydroneopterin 3'-triphosphate <=> 6-Pyruvoyltetrahydropterin. 7,8-Dihydroneopterin 3'-triphosphate <=> 6-Pyruvoyltetrahydropterin + Triphosphate (R04286, EC 4.2.3.12). Catalysed by 6-pyruvoyltetrahydropterin/6-carboxytetrahydropterin synthase: PTS (104548599).
(6) 6-Pyruvoyltetrahydropterin <=> Tetrahydrobiopterin. Tetrahydrobiopterin + 2 NADP+ <=> 6-Pyruvoyltetrahydropterin + 2 NADPH + 2 H+ (R08208, EC 1.1.1.153). Catalysed by sepiapterin reductase: SPR (104533601).

## Pyrimidine deoxyribonucleotide biosynthesis, UDP => dTTP (module M00938, complete in this genome)
(1) UDP <=> dUDP. Reaction R02018 (RRM1, 104534134, RRM2), as in step 7 of module M00053.
(2) dUDP <=> dUTP. Reaction R02331 (104533655, 104535076, 104535315, NME4, NME7, NME3, 104548195), as in step 8 of module M00053.
(3) dUTP <=> dUMP. dUTP + H2O <=> dUMP + Diphosphate (R02100, EC 3.6.1.23). Catalysed by dUTP diphosphatase: DUT (104536641).
(4) dUMP <=> dTMP. dUMP + 5,10-Methylenetetrahydrofolate <=> Dihydrofolate + dTMP (R02101, EC 2.1.1.45). Catalysed by thymidylate synthase: TYMS (104547104).
(5) dTMP <=> dTDP. ATP + dTMP <=> ADP + dTDP (R02094, EC 2.7.4.9). Catalysed by dTMP kinase: DTYMK (104536613).
(6) dTDP <=> dTTP. ATP + dTDP <=> ADP + dTTP (R02093, EC 2.7.4.6). Catalysed by nucleoside-diphosphate kinase: 104533655, 104535076, 104535315, NME4, NME7, NME3; adenylate/nucleoside-diphosphate kinase: 104548195.

## Guanine ribonucleotide biosynthesis, IMP => GDP,GTP (module M00050, complete in this genome)
(1) IMP <=> Xanthosine 5'-phosphate. IMP + NAD+ + H2O <=> Xanthosine 5'-phosphate + NADH + H+ (R01130, EC 1.1.1.205). Catalysed by IMP dehydrogenase: IMPDH2 (104533261).
(2) Xanthosine 5'-phosphate <=> GMP. ATP + Xanthosine 5'-phosphate + Ammonia <=> AMP + Diphosphate + GMP (R01230, EC 6.3.5.2). Catalysed by GMP synthase (glutamine-hydrolysing): GMPS (104534008). Alternatively: ATP + Xanthosine 5'-phosphate + L-Glutamine + H2O <=> AMP + Diphosphate + GMP + L-Glutamate (R01231, EC 6.3.5.2). Catalysed by GMP synthase (glutamine-hydrolysing): GMPS.
(3) GMP <=> GDP. ATP + GMP <=> ADP + GDP (R00332, EC 2.7.4.8). Catalysed by guanylate kinase: GUK1 (104541374).
(4) GDP <=> GTP. ATP + GDP <=> ADP + GTP (R00330, EC 2.7.4.6). Catalysed by nucleoside-diphosphate kinase: 104533655, 104535076, 104535315, NME4, NME7, NME3; adenylate/nucleoside-diphosphate kinase: 104548195.

## Pyrimidine ribonucleotide biosynthesis, UMP => UDP/UTP,CDP/CTP (module M00052, complete in this genome)
(1) UMP <=> UDP. ATP + UMP <=> ADP + UDP (R00158, EC 2.7.4.14). Catalysed by UMP-CMP kinase: CMPK1 (104542147); UMP-CMP kinase 2, mitochondrial: CMPK2 (104541985).
(2) UDP <=> UTP. ATP + UDP <=> ADP + UTP (R00156, EC 2.7.4.6). Catalysed by nucleoside-diphosphate kinase: 104533655, 104535076, 104535315, NME4, NME7, NME3; adenylate/nucleoside-diphosphate kinase: 104548195.
(3) UTP <=> CTP. ATP + UTP + Ammonia <=> ADP + Orthophosphate + CTP (R00571, EC 6.3.4.2). Catalysed by CTP synthase: CTPS2 (104538583), CTPS1 (104544307). Alternatively: ATP + UTP + L-Glutamine + H2O <=> ADP + Orthophosphate + CTP + L-Glutamate (R00573, EC 6.3.4.2). Catalysed by CTP synthase: CTPS2, CTPS1.
(4) CTP <=> CDP. ATP + CDP <=> ADP + CTP (R00570, EC 2.7.4.6). Catalysed by nucleoside-diphosphate kinase: 104533655, 104535076, 104535315, NME4, NME7, NME3; adenylate/nucleoside-diphosphate kinase: 104548195.

## C1-unit interconversion, eukaryotes (module M00141, complete in this genome)
(1) Tetrahydrofolate <=> 5,10-Methylenetetrahydrofolate. 5,10-Methylenetetrahydrofolate + Glycine + H2O <=> Tetrahydrofolate + L-Serine (R00945, EC 2.1.2.1). Catalysed by glycine hydroxymethyltransferase: SHMT1 (104536975).
(2) 5,10-Methylenetetrahydrofolate <=> 5,10-Methenyltetrahydrofolate. 5,10-Methylenetetrahydrofolate + NADP+ <=> 5,10-Methenyltetrahydrofolate + NADPH (R01220, EC 1.5.1.5). Catalysed by methylenetetrahydrofolate dehydrogenase (NADP+) / methenyltetrahydrofolate cyclohydrolase / formyltetrahydrofolate synthetase: MTHFD1 (104546751). Alternatively: 5,10-Methylenetetrahydrofolate + NAD+ <=> 5,10-Methenyltetrahydrofolate + NADH (R01218, EC 1.5.1.15). Catalysed by methylenetetrahydrofolate dehydrogenase(NAD+) / 5,10-methenyltetrahydrofolate cyclohydrolase: MTHFD2 (104534419), MTHFD2L (104547918).
(3) 5,10-Methenyltetrahydrofolate <=> 10-Formyltetrahydrofolate. 5,10-Methenyltetrahydrofolate + H2O <=> 10-Formyltetrahydrofolate + H+ (R01655, EC 3.5.4.9). Catalysed by methylenetetrahydrofolate dehydrogenase (NADP+) / methenyltetrahydrofolate cyclohydrolase / formyltetrahydrofolate synthetase: MTHFD1; methylenetetrahydrofolate dehydrogenase(NAD+) / 5,10-methenyltetrahydrofolate cyclohydrolase: MTHFD2, MTHFD2L.
(4) 10-Formyltetrahydrofolate <=> Tetrahydrofolate. Tetrahydrofolate + Formate + ATP <=> ADP + Orthophosphate + 10-Formyltetrahydrofolate (R00943, EC 6.3.4.3). Catalysed by methylenetetrahydrofolate dehydrogenase (NADP+) / methenyltetrahydrofolate cyclohydrolase / formyltetrahydrofolate synthetase: MTHFD1.

## Sphingosine biosynthesis (module M00099, complete in this genome)
(1) Palmitoyl-CoA <=> 3-Dehydrosphinganine. Palmitoyl-CoA + L-Serine <=> 3-Dehydrosphinganine + CoA + CO2 (R01281, EC 2.3.1.50). Catalysed by serine palmitoyltransferase: 104543450, SPTLC1 (104548401).
(2) 3-Dehydrosphinganine <=> Sphinganine. Sphinganine + NADP+ <=> 3-Dehydrosphinganine + NADPH + H+ (R02978, EC 1.1.1.102). Catalysed by 3-dehydrosphinganine reductase: KDSR (104548470).
